# Biosynthesis of amino acids - Jannaschia ovalis
KEGG pathway jov01230
Organism: Jannaschia ovalis (Prokaryotes > Bacteria > Alphaproteobacteria > Jannaschia)
Genes are placed on KEGG's reference pathway by orthology. The organism may not use every step.
Only part of this genome's gene assignments is listed here.
Class: Pathway map

Valine/isoleucine biosynthesis, pyruvate => valine / 2-oxobutanoate => isoleucine (module M00019, complete in this genome)
1) Pyruvate => (S)-2-Acetolactate. (S)-2-Acetolactate + CO2 <=> 2 Pyruvate (R00226, EC 2.2.1.6). Catalysed by acetolactate synthase I/III small subunit: ilvN (P8627_14715).
2) (S)-2-Acetolactate <=> 3-Hydroxy-3-methyl-2-oxobutanoic acid (R05071, EC 1.1.1.86). Catalysed by ketol-acid reductoisomerase: ilvC (P8627_02075).
3) 3-Hydroxy-3-methyl-2-oxobutanoic acid => (R)-2,3-Dihydroxy-3-methylbutanoate. (R)-2,3-Dihydroxy-3-methylbutanoate + NADP+ <=> 3-Hydroxy-3-methyl-2-oxobutanoic acid + NADPH + H+ (R04440, EC 1.1.1.86). Catalysed by ketol-acid reductoisomerase: ilvC.
Alternative to steps 2-3: (S)-2-Acetolactate => (R)-2,3-Dihydroxy-3-methylbutanoate. (R)-2,3-Dihydroxy-3-methylbutanoate + NADP+ <=> (S)-2-Acetolactate + NADPH + H+ (R04439, EC 1.1.1.86). Catalysed by ketol-acid reductoisomerase: ilvC.
4) (R)-2,3-Dihydroxy-3-methylbutanoate => 3-Methyl-2-oxobutanoic acid. (R)-2,3-Dihydroxy-3-methylbutanoate <=> 3-Methyl-2-oxobutanoic acid + H2O (R04441, EC 4.2.1.9). Catalysed by dihydroxy-acid dehydratase: ilvD (P8627_09260).
5) 3-Methyl-2-oxobutanoic acid <=> L-Valine. Reaction R01214.
6) New starting compound: 2-Oxobutanoate => (S)-2-Aceto-2-hydroxybutanoate. Pyruvate + 2-Oxobutanoate <=> (S)-2-Aceto-2-hydroxybutanoate + CO2 (R08648, EC 2.2.1.6). Catalysed by acetolactate synthase I/III small subunit: ilvN.
7) (S)-2-Aceto-2-hydroxybutanoate <=> (R)-3-Hydroxy-3-methyl-2-oxopentanoate (R05069, EC 1.1.1.86). Catalysed by ketol-acid reductoisomerase: ilvC.
8) (R)-3-Hydroxy-3-methyl-2-oxopentanoate => (R)-2,3-Dihydroxy-3-methylpentanoate. (R)-2,3-Dihydroxy-3-methylpentanoate + NADP+ <=> (R)-3-Hydroxy-3-methyl-2-oxopentanoate + NADPH + H+ (R05068, EC 1.1.1.86). Catalysed by ketol-acid reductoisomerase: ilvC.
9) (R)-2,3-Dihydroxy-3-methylpentanoate => (S)-3-Methyl-2-oxopentanoic acid. (R)-2,3-Dihydroxy-3-methylpentanoate <=> (S)-3-Methyl-2-oxopentanoic acid + H2O (R05070, EC 4.2.1.9). Catalysed by dihydroxy-acid dehydratase: ilvD.
10) (S)-3-Methyl-2-oxopentanoic acid <=> L-Isoleucine. Reaction R02199.

Lysine biosynthesis, succinyl-DAP pathway, aspartate => lysine (module M00016, complete in this genome)
1) L-Aspartate => 4-Phospho-L-aspartate. ATP + L-Aspartate <=> ADP + 4-Phospho-L-aspartate (R00480, EC 2.7.2.4). Catalysed by aspartate kinase: P8627_11050.
2) 4-Phospho-L-aspartate => L-Aspartate 4-semialdehyde. Reaction R02291.
3) L-Aspartate 4-semialdehyde => (2S,4S)-4-Hydroxy-2,3,4,5-tetrahydrodipicolinate. Reaction R10147.
4) (2S,4S)-4-Hydroxy-2,3,4,5-tetrahydrodipicolinate => 2,3,4,5-Tetrahydrodipicolinate. 2,3,4,5-Tetrahydrodipicolinate + NAD+ + H2O <=> (2S,4S)-4-Hydroxy-2,3,4,5-tetrahydrodipicolinate + NADH + H+ (R04198, EC 1.17.1.8). Catalysed by 4-hydroxy-tetrahydrodipicolinate reductase: dapB (P8627_05975). Alternatively: 2,3,4,5-Tetrahydrodipicolinate + NADP+ + H2O <=> (2S,4S)-4-Hydroxy-2,3,4,5-tetrahydrodipicolinate + NADPH + H+ (R04199, EC 1.17.1.8). Catalysed by 4-hydroxy-tetrahydrodipicolinate reductase: dapB.
5) 2,3,4,5-Tetrahydrodipicolinate => N-Succinyl-2-L-amino-6-oxoheptanedioate. Succinyl-CoA + 2,3,4,5-Tetrahydrodipicolinate + H2O <=> CoA + N-Succinyl-2-L-amino-6-oxoheptanedioate (R04365, EC 2.3.1.117). Catalysed by 2,3,4,5-tetrahydropyridine-2,6-dicarboxylate N-succinyltransferase: dapD (P8627_10265).
6) N-Succinyl-2-L-amino-6-oxoheptanedioate => N-Succinyl-LL-2,6-diaminoheptanedioate. N-Succinyl-LL-2,6-diaminoheptanedioate + 2-Oxoglutarate <=> N-Succinyl-2-L-amino-6-oxoheptanedioate + L-Glutamate (R04475, EC 2.6.1.17). Catalysed by acetylornithine/N-succinyldiaminopimelate aminotransferase: P8627_03745.
7) N-Succinyl-LL-2,6-diaminoheptanedioate => LL-2,6-Diaminoheptanedioate. Reaction R02734.
8) LL-2,6-Diaminoheptanedioate <=> meso-2,6-Diaminoheptanedioate (R02735, EC 5.1.1.7). Catalysed by diaminopimelate epimerase: dapF (P8627_08970).
9) meso-2,6-Diaminoheptanedioate => L-Lysine. meso-2,6-Diaminoheptanedioate <=> L-Lysine + CO2 (R00451, EC 4.1.1.20). Catalysed by diaminopimelate decarboxylase: lysA (P8627_04710).

Pentose phosphate pathway, non-oxidative phase, fructose-6P => ribose-5P (module M00007, complete in this genome)
1) D-Fructose 6-phosphate + D-Glyceraldehyde 3-phosphate <=> D-Erythrose 4-phosphate + D-Xylulose 5-phosphate (R01067, EC 2.2.1.1). Catalysed by transketolase: tkt (P8627_15345).
2) D-Erythrose 4-phosphate + D-Fructose 6-phosphate <=> Sedoheptulose 7-phosphate + D-Glyceraldehyde 3-phosphate. Sedoheptulose 7-phosphate + D-Glyceraldehyde 3-phosphate <=> D-Erythrose 4-phosphate + D-Fructose 6-phosphate (R08575, EC 2.2.1.2). Catalysed by transaldolase: fsa (P8627_06755).
3) Sedoheptulose 7-phosphate + D-Glyceraldehyde 3-phosphate <=> D-Ribose 5-phosphate + D-Xylulose 5-phosphate (R01641, EC 2.2.1.1). Catalysed by transketolase: tkt.
4) D-Xylulose 5-phosphate <=> D-Ribulose 5-phosphate. D-Ribulose 5-phosphate <=> D-Xylulose 5-phosphate (R01529, EC 5.1.3.1). Catalysed by ribulose-phosphate 3-epimerase: rpe (P8627_01930).
5) D-Ribulose 5-phosphate <=> D-Ribose 5-phosphate. D-Ribose 5-phosphate <=> D-Ribulose 5-phosphate (R01056, EC 5.3.1.6). Catalysed by ribose 5-phosphate isomerase A: rpiA (P8627_05530); ribose 5-phosphate isomerase B: rpiB (P8627_10120).

Shikimate pathway, phosphoenolpyruvate + erythrose-4P => chorismate (module M00022, complete in this genome)
1) Phosphoenolpyruvate + D-Erythrose 4-phosphate => 2-Dehydro-3-deoxy-D-arabino-heptonate 7-phosphate. Reaction R01826.
2) 2-Dehydro-3-deoxy-D-arabino-heptonate 7-phosphate => 3-Dehydroquinate. 2-Dehydro-3-deoxy-D-arabino-heptonate 7-phosphate <=> 3-Dehydroquinate + Orthophosphate (R03083, EC 4.2.3.4). Catalysed by 3-dehydroquinate synthase: aroB (P8627_15540).
3) 3-Dehydroquinate => 3-Dehydroshikimate. 3-Dehydroquinate <=> 3-Dehydroshikimate + H2O (R03084, EC 4.2.1.10). Catalysed by 3-dehydroquinate dehydratase II: aroQ (P8627_13695).
4) 3-Dehydroshikimate => Shikimate. Reaction R02413.
5) Shikimate => Shikimate 3-phosphate. Reaction R02412.
6) Shikimate 3-phosphate => 5-O-(1-Carboxyvinyl)-3-phosphoshikimate. Phosphoenolpyruvate + Shikimate 3-phosphate <=> Orthophosphate + 5-O-(1-Carboxyvinyl)-3-phosphoshikimate (R03460, EC 2.5.1.19). Catalysed by 3-phosphoshikimate 1-carboxyvinyltransferase: aroA (P8627_12065).
7) 5-O-(1-Carboxyvinyl)-3-phosphoshikimate => Chorismate. 5-O-(1-Carboxyvinyl)-3-phosphoshikimate <=> Chorismate + Orthophosphate (R01714, EC 4.2.3.5). Catalysed by chorismate synthase: aroC (P8627_08210).

Tryptophan biosynthesis, chorismate => tryptophan (module M00023, complete in this genome)
1) Chorismate => Anthranilate. Chorismate + Ammonia <=> Anthranilate + Pyruvate + H2O (R00985, EC 4.1.3.27). Catalysed by anthranilate synthase component I: trpE (P8627_14785). Alternatively: Chorismate + L-Glutamine <=> Anthranilate + Pyruvate + L-Glutamate (R00986, EC 4.1.3.27). Catalysed by anthranilate synthase component I: trpE.
2) Anthranilate => N-(5-Phospho-D-ribosyl)anthranilate. Reaction R01073.
3) N-(5-Phospho-D-ribosyl)anthranilate => 1-(2-Carboxyphenylamino)-1-deoxy-D-ribulose 5-phosphate. Reaction R03509.
4) 1-(2-Carboxyphenylamino)-1-deoxy-D-ribulose 5-phosphate => Indoleglycerol phosphate. 1-(2-Carboxyphenylamino)-1-deoxy-D-ribulose 5-phosphate <=> Indoleglycerol phosphate + CO2 + H2O (R03508, EC 4.1.1.48). Catalysed by indole-3-glycerol phosphate synthase: trpC (P8627_16080).
5) Indoleglycerol phosphate => L-Tryptophan. L-Serine + Indoleglycerol phosphate <=> L-Tryptophan + D-Glyceraldehyde 3-phosphate + H2O (R02722, EC 4.2.1.20). Catalysed by tryptophan synthase alpha chain: trpA (P8627_04795).

Ornithine biosynthesis, glutamate => ornithine (module M00028, complete in this genome)
1) L-Glutamate => N-Acetyl-L-glutamate. Reaction R00259.
2) N-Acetyl-L-glutamate => N-Acetyl-L-glutamate 5-phosphate. ATP + N-Acetyl-L-glutamate <=> ADP + N-Acetyl-L-glutamate 5-phosphate (R02649, EC 2.7.2.8). Catalysed by acetylglutamate kinase: argB (P8627_03140).
3) N-Acetyl-L-glutamate 5-phosphate => N-Acetyl-L-glutamate 5-semialdehyde. N-Acetyl-L-glutamate 5-semialdehyde + Orthophosphate + NADP+ <=> N-Acetyl-L-glutamate 5-phosphate + NADPH + H+ (R03443, EC 1.2.1.38). Catalysed by N-acetyl-gamma-glutamyl-phosphate reductase: argC (P8627_00960).
4) N-Acetyl-L-glutamate 5-semialdehyde => N-Acetylornithine. N-Acetylornithine + 2-Oxoglutarate <=> N-Acetyl-L-glutamate 5-semialdehyde + L-Glutamate (R02283, EC 2.6.1.11). Catalysed by acetylornithine/N-succinyldiaminopimelate aminotransferase: P8627_03745.
5) N-Acetylornithine => L-Ornithine. N-Acetylornithine + H2O <=> Acetate + L-Ornithine (R00669, EC 3.5.1.16). Catalysed by acetylornithine deacetylase: argE (P8627_14055).

Glycolysis, core module involving three-carbon compounds (module M00002, complete in this genome)
1) Glycerone phosphate <=> D-Glyceraldehyde 3-phosphate. D-Glyceraldehyde 3-phosphate <=> Glycerone phosphate (R01015, EC 5.3.1.1). Catalysed by triosephosphate isomerase (TIM): tpiA (P8627_14545).
2) D-Glyceraldehyde 3-phosphate <=> 3-Phospho-D-glyceroyl phosphate. Reaction R01061 or R01063.
3) 3-Phospho-D-glyceroyl phosphate <=> 3-Phospho-D-glycerate. Reaction R01512.
4) 3-Phospho-D-glycerate <=> 2-Phospho-D-glycerate. 2-Phospho-D-glycerate <=> 3-Phospho-D-glycerate (R01518, EC 5.4.2.12). Catalysed by 2,3-bisphosphoglycerate-independent phosphoglycerate mutase: gpmI (P8627_09145).
5) 2-Phospho-D-glycerate <=> Phosphoenolpyruvate. 2-Phospho-D-glycerate <=> Phosphoenolpyruvate + H2O (R00658, EC 4.2.1.11). Catalysed by enolase 1/2/3: eno (P8627_15865).
6) Phosphoenolpyruvate => Pyruvate. ATP + Pyruvate <=> ADP + Phosphoenolpyruvate (R00200, EC 2.7.1.40). Catalysed by pyruvate kinase: pyk (P8627_06080).

Citrate cycle, first carbon oxidation, oxaloacetate => 2-oxoglutarate (module M00010, complete in this genome)
1) Oxaloacetate + Acetyl-CoA => Citrate. Citrate + CoA <=> Acetyl-CoA + H2O + Oxaloacetate (R00351, EC 2.3.3.1). Catalysed by citrate synthase: gltA (P8627_16050).
2) Citrate => Isocitrate. Citrate <=> cis-Aconitate + H2O (R01325, EC 4.2.1.3). Catalysed by aconitate hydratase A / 2-methylisocitrate dehydratase: acnA (P8627_01400). Then: Isocitrate <=> cis-Aconitate + H2O (R01900, EC 4.2.1.3). Catalysed by aconitate hydratase A / 2-methylisocitrate dehydratase: acnA. Alternatively: Citrate <=> Isocitrate (R01324, EC 4.2.1.3). Catalysed by aconitate hydratase A / 2-methylisocitrate dehydratase: acnA.
3) Isocitrate => 2-Oxoglutarate. Reaction R01899 then R00268 or R00267 or R00709.

Histidine biosynthesis, PRPP => histidine (module M00026, partly present)
1) 5-Phospho-alpha-D-ribose 1-diphosphate => 1-(5-Phospho-D-ribosyl)-ATP. 1-(5-Phospho-D-ribosyl)-ATP + Diphosphate <=> ATP + 5-Phospho-alpha-D-ribose 1-diphosphate (R01071, EC 2.4.2.17). Catalysed by ATP phosphoribosyltransferase: hisG (P8627_10985).
2) 1-(5-Phospho-D-ribosyl)-ATP => Phosphoribosyl-AMP. Reaction R04035.
3) Phosphoribosyl-AMP => 5-(5-Phospho-D-ribosylaminoformimino)-1-(5-phosphoribosyl)-imidazole-4-carboxamide. Phosphoribosyl-AMP + H2O <=> 5-(5-Phospho-D-ribosylaminoformimino)-1-(5-phosphoribosyl)-imidazole-4-carboxamide (R04037, EC 3.5.4.19). Catalysed by phosphoribosyl-AMP cyclohydrolase: hisI (P8627_16150).
4) 5-(5-Phospho-D-ribosylaminoformimino)-1-(5-phosphoribosyl)-imidazole-4-carboxamide <=> N-(5'-Phospho-D-1'-ribulosylformimino)-5-amino-1-(5''-phospho-D-ribosyl)-4-imidazolecarboxamide (R04640, EC 5.3.1.16). Catalysed by phosphoribosylformimino-5-aminoimidazole carboxamide ribotide isomerase: hisA (P8627_13045).
5) N-(5'-Phospho-D-1'-ribulosylformimino)-5-amino-1-(5''-phospho-D-ribosyl)-4-imidazolecarboxamide => D-erythro-1-(Imidazol-4-yl)glycerol 3-phosphate. N-(5'-Phospho-D-1'-ribulosylformimino)-5-amino-1-(5''-phospho-D-ribosyl)-4-imidazolecarboxamide + L-Glutamine <=> D-erythro-1-(Imidazol-4-yl)glycerol 3-phosphate + 1-(5'-Phosphoribosyl)-5-amino-4-imidazolecarboxamide + L-Glutamate (R04558, EC 4.3.2.10). Catalysed by imidazole glycerol-phosphate synthase subunit HisF: hisF (P8627_13025); imidazole glycerol-phosphate synthase subunit HisH: hisH (P8627_13055).
6) D-erythro-1-(Imidazol-4-yl)glycerol 3-phosphate => 3-(Imidazol-4-yl)-2-oxopropyl phosphate. D-erythro-1-(Imidazol-4-yl)glycerol 3-phosphate <=> 3-(Imidazol-4-yl)-2-oxopropyl phosphate + H2O (R03457, EC 4.2.1.19). Catalysed by imidazoleglycerol-phosphate dehydratase: hisB (P8627_13060).
7) 3-(Imidazol-4-yl)-2-oxopropyl phosphate => L-Histidinol phosphate. Reaction R03243.
8) L-Histidinol phosphate => L-Histidinol. Reaction R03013.
9) L-Histidinol => L-Histidinal. L-Histidinol + NAD+ <=> L-Histidinal + NADH + H+ (R03012, EC 1.1.1.23). Catalysed by histidinol dehydrogenase: hisD (P8627_13250).
10) L-Histidinal => L-Histidine. L-Histidinal + H2O + NAD+ <=> L-Histidine + NADH + H+ (R01163, EC 1.1.1.23). Catalysed by histidinol dehydrogenase: hisD.

Arginine biosynthesis, glutamate => acetylcitrulline => arginine (module M00845, partly present)
1) L-Glutamate => N-Acetyl-L-glutamate. Reaction R00259.
2) N-Acetyl-L-glutamate => N-Acetyl-L-glutamate 5-phosphate. Reaction R02649 (argB), as in step 2 of module M00028.
3) N-Acetyl-L-glutamate 5-phosphate => N-Acetyl-L-glutamate 5-semialdehyde. Reaction R03443 (argC), as in step 3 of module M00028.
4) N-Acetyl-L-glutamate 5-semialdehyde => N-Acetylornithine. Reaction R02283 (P8627_03745), as in step 4 of module M00028.
5) N-Acetylornithine + Carbamoyl phosphate => N-Acetyl-L-citrulline. Reaction R07245.
6) N-Acetyl-L-citrulline => L-Citrulline. N-Acetyl-L-citrulline + H2O <=> Acetate + L-Citrulline (R09107, EC 3.5.1.16). Catalysed by acetylornithine deacetylase: argE.
7) L-Citrulline + L-Aspartate => N-(L-Arginino)succinate. Reaction R01954.
8) N-(L-Arginino)succinate => L-Arginine + Fumarate. N-(L-Arginino)succinate <=> Fumarate + L-Arginine (R01086, EC 4.3.2.1). Catalysed by argininosuccinate lyase: argH (P8627_03845).

Urea cycle (module M00029, partly present)
1) Ammonia => Carbamoyl phosphate. Reaction R00149.
2) Carbamoyl phosphate + L-Ornithine => L-Citrulline. Carbamoyl phosphate + L-Ornithine <=> Orthophosphate + L-Citrulline (R01398, EC 2.1.3.3). Catalysed by ornithine carbamoyltransferase: argF (P8627_03750).
3) L-Citrulline + L-Aspartate => N-(L-Arginino)succinate. Reaction R01954.
4) N-(L-Arginino)succinate => L-Arginine + Fumarate. Reaction R01086 (argH), as in step 8 of module M00845.
5) L-Arginine => L-Ornithine + Urea. L-Arginine + H2O <=> L-Ornithine + Urea (R00551, EC 3.5.3.1). Catalysed by arginase: rocF (P8627_10330).

Isoleucine biosynthesis, pyruvate => 2-oxobutanoate (module M00535, partly present)
1) Pyruvate => (R)-2-Methylmalate. Reaction R07399.
2) (R)-2-Methylmalate => 2-Methylmaleate. (R)-2-Methylmalate <=> 2-Methylmaleate + H2O (R03896, EC 4.2.1.35). Catalysed by 3-isopropylmalate/(R)-2-methylmalate dehydratase large subunit: leuC (P8627_09125); 3-isopropylmalate/(R)-2-methylmalate dehydratase small subunit: leuD (P8627_08170).
3) 2-Methylmaleate => D-erythro-3-Methylmalate. 2-Methylmaleate + H2O <=> D-erythro-3-Methylmalate (R03898, EC 4.2.1.35). Catalysed by 3-isopropylmalate/(R)-2-methylmalate dehydratase large subunit: leuC; 3-isopropylmalate/(R)-2-methylmalate dehydratase small subunit: leuD.
4) D-erythro-3-Methylmalate => 2-Oxobutanoate. 2-Oxobutanoate + CO2 + NADH + H+ <=> D-erythro-3-Methylmalate + NAD+ (R00994, EC 1.1.1.85). Catalysed by 3-isopropylmalate dehydrogenase: P8627_01915.

Serine biosynthesis, glycerate-3P => serine (module M00020, partly present)
1) 3-Phospho-D-glycerate <=> 3-Phosphonooxypyruvate. 3-Phospho-D-glycerate + NAD+ <=> 3-Phosphonooxypyruvate + NADH + H+ (R01513, EC 1.1.1.95). Catalysed by D-3-phosphoglycerate dehydrogenase / 2-oxoglutarate reductase: serA (P8627_10725).
2) 3-Phosphonooxypyruvate <=> O-Phospho-L-serine. Reaction R04173.
3) O-Phospho-L-serine => L-Serine. O-Phospho-L-serine + H2O <=> L-Serine + Orthophosphate (R00582, EC 3.1.3.3). Catalysed by phosphoserine phosphatase: serB (P8627_10715).

Further reactions
L-Homoserine => O-Succinyl-L-homoserine. Succinyl-CoA + L-Homoserine <=> CoA + O-Succinyl-L-homoserine (R01777, EC 2.3.1.46). Catalysed by homoserine O-succinyltransferase/O-acetyltransferase: metA (P8627_15110).
L-Methionine => S-Adenosyl-L-methionine. Orthophosphate + Diphosphate + S-Adenosyl-L-methionine <=> ATP + L-Methionine + H2O (R00177, EC 2.5.1.6). Catalysed by S-adenosylmethionine synthetase: metK (P8627_03290).
L-Cystathionine => L-Cysteine. L-Cystathionine + H2O <=> L-Cysteine + Ammonia + 2-Oxobutanoate (R01001, EC 4.4.1.1). Catalysed by cystathionine gamma-lyase: P8627_05230.
O-Phospho-L-homoserine => L-Threonine. O-Phospho-L-homoserine + H2O <=> L-Threonine + Orthophosphate (R01466, EC 4.2.3.1). Catalysed by threonine synthase: thrC (P8627_06430).
(S)-1-Pyrroline-5-carboxylate => L-Proline. L-Proline + NADP+ <=> (S)-1-Pyrroline-5-carboxylate + NADPH + H+ (R01251, EC 1.5.1.2). Catalysed by pyrroline-5-carboxylate reductase: proC (P8627_06525).
L-Serine => O-Acetyl-L-serine. L-Serine + Acetyl-CoA <=> O-Acetyl-L-serine + CoA (R00586, EC 2.3.1.30). Catalysed by serine O-acetyltransferase: cysE (P8627_15285).
3-Methyl-2-oxobutanoic acid => alpha-Isopropylmalate. alpha-Isopropylmalate + CoA <=> Acetyl-CoA + 3-Methyl-2-oxobutanoic acid + H2O (R01213, EC 2.3.3.13). Catalysed by 2-isopropylmalate synthase: cimA (P8627_16180).
alpha-Isopropylmalate => (2R,3S)-3-Isopropylmalate. (2R,3S)-3-Isopropylmalate <=> alpha-Isopropylmalate (R10170, EC 4.2.1.33). Catalysed by 3-isopropylmalate/(R)-2-methylmalate dehydratase large subunit: leuC; 3-isopropylmalate/(R)-2-methylmalate dehydratase small subunit: leuD.
(2R,3S)-3-Isopropylmalate => 4-Methyl-2-oxopentanoate. (2R,3S)-3-Isopropylmalate + NAD+ <=> 4-Methyl-2-oxopentanoate + CO2 + NADH + H+ (R10052, EC 1.1.1.85). Catalysed by 3-isopropylmalate dehydrogenase: P8627_01915.
L-Glutamate => L-Glutamine. ATP + L-Glutamate + Ammonia <=> ADP + Orthophosphate + L-Glutamine (R00253, EC 6.3.1.2). Catalysed by glutamine synthetase: glnA (P8627_13715).
(S)-1-Pyrroline-5-carboxylate => L-Proline. L-Proline + NAD+ <=> (S)-1-Pyrroline-5-carboxylate + NADH + H+ (R01248, EC 1.5.1.2). Catalysed by pyrroline-5-carboxylate reductase: proC.
L-Histidinol => L-Histidine. L-Histidinol + 2 NAD+ + H2O <=> L-Histidine + 2 NADH + 2 H+ (R01158, EC 1.1.1.23). Catalysed by histidinol dehydrogenase: hisD.

Modules complete in this genome
Valine/isoleucine biosynthesis, pyruvate => valine / 2-oxobutanoate => isoleucine (M00019)
Cysteine biosynthesis, serine => cysteine (M00021)
Shikimate pathway, phosphoenolpyruvate + erythrose-4P => chorismate (M00022)
Tryptophan biosynthesis, chorismate => tryptophan (M00023)
Ornithine biosynthesis, glutamate => ornithine (M00028)
Citrate cycle, first carbon oxidation, oxaloacetate => 2-oxoglutarate (M00010)
Glycolysis, core module involving three-carbon compounds (M00002)
Pentose phosphate pathway, non-oxidative phase, fructose-6P => ribose-5P (M00007)
Lysine biosynthesis, succinyl-DAP pathway, aspartate => lysine (M00016)
Isoleucine biosynthesis, threonine => 2-oxobutanoate => isoleucine (M00570)
Leucine biosynthesis, 2-oxoisovalerate => 2-oxoisocaproate (M00432)
